AGORA2 Staphylococcus aureus subsp aureus 122051: genome-scale metabolic model of Staphylococcus aureus subsp aureus 122051 (version 2.01)
AGORA2 reconstructs the metabolism of human-associated microbes: drafts from KBase/ModelSEED refined with the DEMETER pipeline (Heinken et al. 2023, PMID 36658342).

The model has 1384 reactions, 1155 metabolites and 816 genes. Metabolites by compartment: cytosol 993, extracellular space 162.

Subsystems (reactions, genes):
- Transport, extracellular: 184, 143
- Exchange/demand reaction: 179, 110
- Glycerophospholipid metabolism: 160, 22
- Fatty acid synthesis: 119, 9
- Cell wall biosynthesis: 74, 32
- Nucleotide interconversion: 67, 30
- Valine, leucine, and isoleucine metabolism: 34, 25
- Glycolysis/gluconeogenesis: 32, 30
- Ubiquinone and other terpenoid-quinone biosynthesis: 24, 10
- Folate metabolism: 24, 18
- Pyrimidine synthesis: 23, 14
- Citric acid cycle: 22, 22
- Arginine and proline metabolism: 22, 25
- Pyruvate metabolism: 22, 26
- Glycine, serine, alanine, and threonine metabolism: 22, 23
- Pentose phosphate pathway: 21, 19
- Methionine and cysteine metabolism: 19, 21
- Peptide metabolism: 18, 3
- Histidine metabolism: 17, 16
- Aminosugar metabolism: 13, 15
- Vitamin B2 metabolism: 13, 12
- Reactions with no subsystem: 13, 19
- Vitamin B12 metabolism: 11, 3
- CoA synthesis: 11, 10
- Purine synthesis: 11, 12
- Phenylalanine metabolism: 11, 11
- Purine catabolism: 10, 9
- Heme synthesis: 10, 10
- Pyrimidine catabolism: 10, 4
- NAD metabolism: 10, 8
- Galactose metabolism: 9, 8
- Tryptophan metabolism: 9, 14
- Fatty acid oxidation: 9, 8
- Thiamine metabolism: 9, 9
- Alanine and aspartate metabolism: 8, 8
- Lysine metabolism: 7, 7
- Urea cycle: 7, 6
- Glutamate metabolism: 7, 8
- Terpenoid backbone biosynthesis: 7, 5
- Glyoxylate and dicarboxylate metabolism: 7, 10
- Glutathione metabolism: 6, 4
- Cholesterol metabolism: 6, 5
- Fructose and mannose metabolism: 6, 6
- Propanoate metabolism: 5, 7
- Squalene and cholesterol synthesis: 5, 6
- Starch and sucrose metabolism: 5, 4
- Unassigned: 5, 4
- Beta-alanine metabolism: 4, 3
- Drug metabolism: 4, 3
- Butanoate metabolism: 4, 4
- Nucleotide salvage pathway: 4, 4
- Biotin metabolism: 4, 5
- Vitamin B6 metabolism: 3, 4
- Pentose and glucuronate interconversions: 3, 3
- Tetrahydrobiopterin metabolism: 3, 2
- Naphthalene degradation: 3, 1
- Inositol phosphate metabolism: 3, 1
- Tyrosine metabolism: 3, 4
- ROS detoxification: 3, 8
- Polycyclic aromatic hydrocarbon degradation: 2, 1
- Aminobenzoate degradation: 2, 2
- Methane metabolism: 2, 2
- Oxidative phosphorylation: 2, 5
- tRNA Charging: 2, 2
- Nitrogen metabolism: 2, 1
- Sulfur metabolism: 2, 4
- Benzoate degradation: 1, 1
- Miscellaneous: 1, 0
- Selenoamino acid metabolism: 1, 1
- Biosynthesis of siderophore group nonribosomal peptides: 1, 1
- Lipoate metabolism: 1, 1
- Others: 1, 1